Histidine metabolism in Acidimicrobium ferrooxidans DSM 10331
Subsystem of KBase model GCF_000023265.1, a genome-scale metabolic model of Acidimicrobium ferrooxidans DSM 10331. It holds 16 reactions and 15 genes.
The model file names no subsystems; reactions are grouped by the subsystem or pathway that their identifiers have in BiGG, VMH, KEGG or MetaCyc, so a group may be only a fragment of its pathway.

reaction | equation | compartment | EC | gene rule | PMID
rxn02320_c0: 5-Amino-2-oxopentanoate:2-oxoglutarate aminotransferase | 2-Oxoglutarate + L-histidinol-phosphate <-> L-Glutamate + imidazole acetol-phosphate | cytosol | 2.6.1.9 | AFER_RS05685 | -
rxn00375_c0: N-Formyl-L-glutamate amidohydrolase | H2O + N-Formyl-L-glutamate <-> L-Glutamate + Formate | cytosol | 3.5.1.68 | AFER_RS07300 | -
rxn01641_c0: 5-Formiminotetrahydrofolate:L-glutamate N-formiminotransferase | L-Glutamate + 5-Formiminotetrahydrofolate <-> Tetrahydrofolate + N-Formimino-L-glutamate | cytosol | 2.1.2.5 | AFER_RS01700 | -
rxn01640_c0: N-Formimino-L-glutamate iminohydrolase | H2O + N-Formimino-L-glutamate <-> NH3 + N-Formyl-L-glutamate | cytosol | 3.5.3.13 | AFER_RS07305 | -
rxn00789_c0: 1-(5-phospho-D-ribosyl)-ATP:diphosphate phospho-alpha-D-ribosyl-transferase | ATP + PRPP -> PPi + H+ + Phosphoribosyl-ATP | cytosol | 2.4.2.17 | AFER_RS08710 | -
rxn02834_c0: Phosphoribosyl-ATP pyrophosphohydrolase | H2O + Phosphoribosyl-ATP -> PPi + 2 H+ + Phosphoribosyl-AMP | cytosol | 3.6.1.31 | AFER_RS05655 | -
rxn02835_c0: 1-(5-phospho-D-ribosyl)-AMP 1,6-hydrolase | H2O + Phosphoribosyl-AMP <-> phosphoribosylformiminoaicar-phosphate | cytosol | 3.5.4.19 | AFER_RS05655 | -
rxn03175_c0: N-(5'-Phospho-D-ribosylformimino)-5-amino-1- (5''-phospho-D-ribosyl)-4-imidazolecarboxamide ketol-isomerase | H+ + phosphoribosylformiminoaicar-phosphate <-> phosphoribulosylformimino-AICAR-phosphate | cytosol | 5.3.1.16 | AFER_RS05670 | -
rxn03135_c0: Imidazole-glycerol-3-phosphate synthase | L-Glutamine + phosphoribulosylformimino-AICAR-phosphate -> L-Glutamate + 2 H+ + D-erythro-imidazol-glycerol-phosphate + AICAR | cytosol | 2.4.2.-, 4.1.3.-, 4.3.2.10 | AFER_RS05665 and AFER_RS05675 | -
rxn02473_c0: D-erythro-1-(Imidazol-4-yl)glycerol 3-phosphate hydro-lyase | D-erythro-imidazol-glycerol-phosphate -> H2O + imidazole acetol-phosphate | cytosol | 4.2.1.19 | AFER_RS05680 | -
rxn02160_c0: L-Histidinol-phosphate phosphohydrolase | H2O + L-histidinol-phosphate -> Phosphate + L-Histidinol | cytosol | 3.1.3.15 | AFER_RS01810 | -
rxn02159_c0: L-Histidinol:NAD+ oxidoreductase | NAD + L-Histidinol <-> NADH + H+ + L-Histidinal | cytosol | 1.1.1.23 | AFER_RS05690 | -
rxn00863_c0: L-Histidinal:NAD+ oxidoreductase | H2O + NAD + L-Histidinal -> NADH + 2 H+ + L-Histidine | cytosol | 1.1.1.23 | AFER_RS05690 | -
rxn00867_c0: L-histidine ammonia-lyase (urocanate-forming) | L-Histidine -> NH3 + Urocanate | cytosol | 4.3.1.3 | AFER_RS04110 | -
rxn02085_c0: 4,5-Dihydro-4-oxo-5-imidazolepropanoate hydro-lyase | H+ + 4-Imidazolone-5-propanoate <-> H2O + Urocanate | cytosol | 4.2.1.49 | AFER_RS07310 | -
rxn01642_c0: 4-imidazolone-5-propanoate amidohydrolase | H2O + H+ + 4-Imidazolone-5-propanoate -> N-Formimino-L-glutamate | cytosol | 3.5.2.7 | AFER_RS07315 | -